# O-Antigen nucleotide sugar biosynthesis - Campylobacter jejuni subsp. jejuni IA3902
KEGG pathway cji00541
Organism: Campylobacter jejuni subsp. jejuni IA3902 (Prokaryotes > Bacteria > Campylobacterota > Campylobacter)
Derived from the reference map by orthology, which does not show that the pathway is active here.
Class: Metabolism > Glycan biosynthesis and metabolism

[CMP-Pse5Ac7Ac biosynthesis, UDP-GlcNAc => CMP-Pse5Ac7Ac (module M01007, complete in this genome)]
1. UDP-N-acetyl-alpha-D-glucosamine => UDP-2-acetamido-2,6-dideoxy-beta-L-arabino-hexos-4-ulose. UDP-N-acetyl-alpha-D-glucosamine <=> UDP-2-acetamido-2,6-dideoxy-beta-L-arabino-hexos-4-ulose + H2O (R09697, EC 4.2.1.115). Catalysed by UDP-N-acetylglucosamine 4,6-dehydratase: pseB (CJSA_1231).
2. UDP-2-acetamido-2,6-dideoxy-beta-L-arabino-hexos-4-ulose => UDP-4-amino-4,6-dideoxy-N-acetyl-beta-L-altrosamine. UDP-4-amino-4,6-dideoxy-N-acetyl-beta-L-altrosamine + 2-Oxoglutarate <=> UDP-2-acetamido-2,6-dideoxy-beta-L-arabino-hexos-4-ulose + L-Glutamate (R09825, EC 2.6.1.92). Catalysed by UDP-4-amino-4,6-dideoxy-L-N-acetyl-beta-L-altrosamine transaminase: pseC (CJSA_1232).
3. UDP-4-amino-4,6-dideoxy-N-acetyl-beta-L-altrosamine => UDP-2,4-bis(acetamido)-2,4,6-trideoxy-beta-L-altropyranose. UDP-4-amino-4,6-dideoxy-N-acetyl-beta-L-altrosamine + Acetyl-CoA <=> UDP-2,4-bis(acetamido)-2,4,6-trideoxy-beta-L-altropyranose + CoA (R09842, EC 2.3.1.202). Catalysed by UDP-4-amino-4,6-dideoxy-N-acetyl-beta-L-altrosamine N-acetyltransferase: pseH (CJSA_1251).
4. UDP-2,4-bis(acetamido)-2,4,6-trideoxy-beta-L-altropyranose => 2,4-Bis(acetamido)-2,4,6-trideoxy-beta-L-altropyranose. UDP-2,4-bis(acetamido)-2,4,6-trideoxy-beta-L-altropyranose + H2O <=> 2,4-Bis(acetamido)-2,4,6-trideoxy-beta-L-altropyranose + UDP (R09834, EC 3.6.1.57). Catalysed by UDP-2,4-diacetamido-2,4,6-trideoxy-beta-L-altropyranose hydrolase: pseG (CJSA_1250).
5. 2,4-Bis(acetamido)-2,4,6-trideoxy-beta-L-altropyranose => Pseudaminic acid. 2,4-Bis(acetamido)-2,4,6-trideoxy-beta-L-altropyranose + Phosphoenolpyruvate + H2O <=> Pseudaminic acid + Orthophosphate (R09841, EC 2.5.1.97). Catalysed by pseudaminic acid synthase: pseI (CJSA_1255).
6. Pseudaminic acid => CMP-pseudaminic acid. Pseudaminic acid + CTP <=> CMP-pseudaminic acid + Diphosphate (R09843, EC 2.7.7.81). Catalysed by pseudaminic acid cytidylyltransferase: pseF (CJSA_1249).

[CMP-Neu5Ac biosynthesis, bacteria, UDP-GlcNAc => CMP-Neu5Ac (module M00922, complete in this genome)]
1. UDP-N-acetyl-alpha-D-glucosamine => N-Acetyl-D-mannosamine. UDP-N-acetyl-alpha-D-glucosamine + H2O <=> N-Acetyl-D-mannosamine + UDP (R00414, EC 3.2.1.183). Catalysed by UDP-N-acetylglucosamine 2-epimerase (hydrolysing): neuC1 (CJSA_1084).
2. N-Acetyl-D-mannosamine => N-Acetylneuraminate. N-Acetylneuraminate + Orthophosphate <=> N-Acetyl-D-mannosamine + Phosphoenolpyruvate + H2O (R01804, EC 2.5.1.56). Catalysed by N-acetylneuraminate synthase: neuB1 (CJSA_1083).
3. N-Acetylneuraminate <=> CMP-N-acetylneuraminate. CTP + N-Acetylneuraminate <=> Diphosphate + CMP-N-acetylneuraminate (R01117, EC 2.7.7.43). Catalysed by N-acylneuraminate cytidylyltransferase: neuA1 (CJSA_1085).

[Further reactions]
UDP-N-acetyl-alpha-D-glucosamine => UDP-2-acetamido-4-dehydro-2,6-dideoxyglucose. UDP-N-acetyl-alpha-D-glucosamine <=> UDP-2-acetamido-4-dehydro-2,6-dideoxyglucose + H2O (R10266, EC 4.2.1.135). Catalysed by UDP-N-acetylglucosamine 4,6-dehydratase: pglF (CJSA_1062).
N-Acetyl-D-mannosamine 6-phosphate <=> N-Acetylneuraminate 9-phosphate. N-Acetylneuraminate 9-phosphate + Orthophosphate <=> N-Acetyl-D-mannosamine 6-phosphate + Phosphoenolpyruvate + H2O (R04435, EC 2.5.1.56). Catalysed by N-acetylneuraminate synthase: neuB1.
UDP-2-acetamido-2-deoxy-alpha-D-ribo-hex-3-uluronate => UDP-2-acetamido-3-amino-2,3-dideoxy-alpha-D-glucuronate. UDP-2-acetamido-2-deoxy-alpha-D-ribo-hex-3-uluronate + L-Glutamate <=> UDP-2-acetamido-3-amino-2,3-dideoxy-alpha-D-glucuronate + 2-Oxoglutarate (R10141, EC 2.6.1.98). Catalysed by UDP-2-acetamido-2-deoxy-ribo-hexuluronate aminotransferase: CJSA_0475.
GDP-4-dehydro-6-deoxy-D-mannose => GDP-4-amino-4,6-dideoxy-alpha-D-mannose. GDP-4-amino-4,6-dideoxy-alpha-D-mannose + 2-Oxoglutarate <=> GDP-4-dehydro-6-deoxy-D-mannose + L-Glutamate (R10460, EC 2.6.1.102). Catalysed by perosamine synthetase: CJSA_1258.
N-Glycoloyl-neuraminate <=> CMP-N-glycoloylneuraminate. CTP + N-Glycoloyl-neuraminate <=> Diphosphate + CMP-N-glycoloylneuraminate (R04215, EC 2.7.7.43). Catalysed by N-acylneuraminate cytidylyltransferase: neuA1.
D-Glucose 1-phosphate <=> UDP-glucose. UTP + D-Glucose 1-phosphate <=> Diphosphate + UDP-glucose (R00289, EC 2.7.7.9). Catalysed by UTP--glucose-1-phosphate uridylyltransferase: galU (CJSA_1452).
N-Acetyl-alpha-D-glucosamine 1-phosphate => UDP-N-acetyl-alpha-D-glucosamine. UTP + N-Acetyl-alpha-D-glucosamine 1-phosphate <=> Diphosphate + UDP-N-acetyl-alpha-D-glucosamine (R00416, EC 2.7.7.23). Catalysed by bifunctional UDP-N-acetylglucosamine pyrophosphorylase / glucosamine-1-phosphate N-acetyltransferase: glmU (CJSA_0776).

[Other genes on the map]
galE (CJSA_1073): UDP-GlcNAc/Glc 4-epimerase [K01784; EC 5.1.3.2]

[Modules complete in this genome]
CMP-KDO biosynthesis, ribulose-5P => CMP-KDO (M00063)
ADP-LDmanHep biosynthesis, sedoheptulose-7P => ADP-LDmanHep (M00064)
CMP-Neu5Ac biosynthesis, bacteria, UDP-GlcNAc => CMP-Neu5Ac (M00922)
CMP-Pse5Ac7Ac biosynthesis, UDP-GlcNAc => CMP-Pse5Ac7Ac (M01007)
UDP-BacNAc4NAc biosynthesis, UDP-GlcNAc => UDP-BacNAc4NAc (M01010)
CMP-Leg5Ac7Ac biosynthesis, UDP-BacNAc4NAc => CMP-Leg5Ac7Ac (M01011)
